CHCC5614 (Chrats-Melkonian/mi_cheese): Pyrimidine metabolism
Organism: an organism or community that the file does not name
6 reactions and 3 genes.
The model file names no subsystems; reactions are grouped by the subsystem or pathway that their identifiers have in BiGG, VMH, KEGG or MetaCyc, so a group may be only a fragment of its pathway.

1. DCMP deaminase, EC 3.5.4.12
   DCMP + H+ + H2O ⇌ DUMP + Ammonium  (cytosol)
   Genes: CHCC5614_ID_23_77

2. DCTP deaminase, EC 3.5.4.13
   CTP + H+ + H2O → Ammonium + UTP  (cytosol)

3. Pyrimidine-nucleoside phosphorylase (cytosine), EC 2.4.2.2
   Cytosine + Alpha-D-Ribose 1-phosphate → Cytidine + Phosphate  (cytosol)
   Genes: CHCC5614_ID_6_59

4. ITP:cytidine 5'-phosphotransferase, EC 2.7.1.48
   Cytidine + ITP → CMP + H+ + IDP  (cytosol)
   Genes: CHCC5614_ID_28_11

5. Pyruvate kinase(5), EC 2.7.1.40
   H+ + IDP + Phosphoenolpyruvate → ITP + Pyruvate  (cytosol)

6. Uridine kinase (ITP:Uridine), EC 2.7.1.48
   ITP + Uridine → H+ + IDP + UMP  (cytosol)
   Genes: CHCC5614_ID_28_11

Genes: CHCC5614_ID_23_77, CHCC5614_ID_28_11, CHCC5614_ID_6_59